Path2Models BMID000000142648: Phenylalanine, tyrosine and tryptophan biosynthesis
Organism: Fibrobacter succinogenes (strain ATCC 19169 / S85)
26 reactions and 16 genes.
The model assigns no subsystems; reactions are grouped by the KEGG pathway of their KEGG reaction, so a group may be only a fragment of its pathway. Arrows are two-way because the pipeline did not curate directions.

reaction | equation | compartment | EC | gene rule | PMID
L-serine hydro-lyase [adding 1-C-(indol-3-yl)glycerol 3-phosphate; L-tryptophan and glyceraldehyde-3-phosphate-forming] | H2O + D-glyceraldehyde 3-phosphate + L-tryptophan zwitterion <-> L-serine + (1S,2R)-1-C-(indol-3-yl)glycerol 3-phosphate(2-) | intracellular | 4.2.1.20 | FSU_0310 or FSU_0586 or FSU_0587 | -
(1S,2R)-1-C-(indol-3-yl)glycerol 3-phosphate D-glyceraldehyde-3-phosphate-lyase | indole + D-glyceraldehyde 3-phosphate <-> (1S,2R)-1-C-(indol-3-yl)glycerol 3-phosphate(2-) | intracellular | 4.1.2.8, 4.2.1.20 | FSU_0587 | -
1-(2-Carboxyphenylamino)-1-deoxy-D-ribulose-5-phosphate carboxy-lyase(cyclizing) | H(+) + 1-(2-carboxylatophenylamino)-1-deoxy-D-ribulose 5-phosphate(3-) <-> CO(2) + H2O + (1S,2R)-1-C-(indol-3-yl)glycerol 3-phosphate(2-) | intracellular | 4.1.1.48 | FSU_0580 | -
Prephenate:NAD+ oxidoreductase(decarboxylating) | prephenate + NAD(+) <-> NADH(2-) + CO(2) + 3-(4-hydroxyphenyl)pyruvate | intracellular | 1.3.1.12, 1.3.1.43, 1.3.1.52 | FSU_3129 | -
L-tyrosine:2-oxoglutarate aminotransferase | 2-oxoglutarate + L-tyrosine zwitterion <-> 3-(4-hydroxyphenyl)pyruvate + L-glutamate | intracellular | 2.6.1.1, 2.6.1.5, 2.6.1.57, 2.6.1.9 | FSU_0518 or FSU_2826 or FSU_3134 | -
Prephenate:NADP+ oxidoreductase(decarboxylating) | CO(2) + 3-(4-hydroxyphenyl)pyruvate + NADPH <-> NADP(+) + prephenate | intracellular | 1.3.1.13, 1.3.1.43 | FSU_3129 | -
Shikimate:NADP+ 3-oxidoreductase | H(+) + NADPH + 3-Dehydroshikimate <-> NADP(+) + shikimate | intracellular | 1.1.1.25, 1.1.1.282 | FSU_2788 | -
ATP:shikimate 3-phosphotransferase | H(+) + 3-phosphoshikimate + ADP <-> ATP + shikimate | intracellular | 2.7.1.71 | FSU_2787 | -
Shikimate:pyrroloquinoline-quinone 3-oxidoreductase | 3-Dehydroshikimate + pyrroloquinoline quinol(3-) <-> pyrroloquinoline quinone + shikimate | intracellular | 1.1.5.8, 1.1.99.25 | FSU_2788 | -
shikimate:NAD+ 3-oxidoreductase | H(+) + NADH(2-) + 3-Dehydroshikimate <-> shikimate + NAD(+) | intracellular | 1.1.1.-, 1.1.1.25, 1.1.1.282 | FSU_2788 | -
L-phenylalanine:NAD+ oxidoreductase (deaminating) | H2O + NAD(+) + L-phenylalanine <-> H(+) + NADH(2-) + NH4(+) + keto-phenylpyruvate | intracellular | 1.4.1.20, 1.4.1.9 | FSU_0518 or FSU_2826 or FSU_3134 | -
chorismate pyruvate-lyase (amino-accepting; anthranilate-forming) | H(+) + anthranilate + H2O + pyruvate <-> NH4(+) + chorismate(2-) | intracellular | 4.1.3.27 | FSU_0540 or FSU_0541 | -
5-O-(1-Carboxyvinyl)-3-phosphoshikimate phosphate-lyase (chorismate-forming) | chorismate(2-) + phosphate <-> 5-O-(1-carboxylatovinyl)-3-phosphonatoshikimate | intracellular | 4.2.3.5 | FSU_1965 | -
Phosphoenolpyruvate:3-phosphoshikimate 5-O-(1-carboxyvinyl)-transferase | 3-phosphoshikimate + phosphoenolpyruvate <-> 5-O-(1-carboxylatovinyl)-3-phosphonatoshikimate + phosphate | intracellular | 2.5.1.19 | FSU_2109 | -
Chorismate pyruvate-lyase (amino-accepting) | H(+) + anthranilate + pyruvate + L-glutamate <-> chorismate(2-) + L-glutamine zwitterion | intracellular | 4.1.3.27 | FSU_0540 or FSU_0541 | -
Chorismate pyruvatemutase | chorismate(2-) <-> prephenate | intracellular | 5.4.99.5 | FSU_3128 | -
L-Phenylalanine:oxygen oxidoreductase (deaminating) | H2O + dioxygen + L-phenylalanine <-> NH4(+) + keto-phenylpyruvate + hydrogen peroxide | intracellular | 1.4.3.2 | FSU_0518 or FSU_2826 or FSU_3134 | -
L-Tyrosine:oxygen oxidoreductase (deaminating) | H(+) + H2O + dioxygen + L-tyrosine zwitterion <-> H(+) + NH4(+) + 3-(4-hydroxyphenyl)pyruvate + hydrogen peroxide | intracellular | 1.4.3.2 | FSU_0518 or FSU_2826 or FSU_3134 | -
L-tyrosine:pyruvate aminotransferase | pyruvate + L-tyrosine zwitterion <-> 3-(4-hydroxyphenyl)pyruvate + L-alanine zwitterion | intracellular | 2.6.1.58 | FSU_0518 or FSU_2826 or FSU_3134 | -
L-phenylalanine:pyruvate aminotransferase | pyruvate + L-phenylalanine <-> keto-phenylpyruvate + L-alanine zwitterion | intracellular | 2.6.1.58 | FSU_0518 or FSU_2826 or FSU_3134 | -
L-Phenylalanine:2-oxoglutarate aminotransferase | 2-oxoglutarate + L-phenylalanine <-> keto-phenylpyruvate + L-glutamate | intracellular | 2.6.1.1, 2.6.1.24, 2.6.1.42, 2.6.1.5, 2.6.1.57, 2.6.1.58, 2.6.1.60, 2.6.1.7, 2.6.1.9 | FSU_2826 or FSU_3134 or FSU_0518 | -
L-serine hydro-lyase (adding indole; L-tryptophan-forming) | H2O + L-tryptophan zwitterion <-> indole + L-serine | intracellular | 4.2.1.122, 4.2.1.20 | FSU_0310 or FSU_0586 or FSU_0587 | -
N-(5-Phospho-D-ribosyl)anthranilate:pyrophosphate phosphoribosyl-transferase | anthranilate + 5-phosphoribosyl diphosphate <-> diphosphate(3-) + N-(5-phosphonato-beta-D-ribosyl)anthranilate | intracellular | 2.4.2.18 | FSU_0541 | -
N-(5-Phospho-beta-D-ribosyl)anthranilate ketol-isomerase | N-(5-phosphonato-beta-D-ribosyl)anthranilate <-> 1-(2-carboxylatophenylamino)-1-deoxy-D-ribulose 5-phosphate(3-) | intracellular | 5.3.1.24 | FSU_0580 | -
3-Dehydroquinate hydro-lyase | H2O + 3-Dehydroshikimate <-> (-)-3-dehydroquinate | intracellular | 4.2.1.10 | FSU_2060 | -
2-Dehydro-3-deoxy-D-arabino-heptonate 7-phosphate phosphate-lyase (cyclyzing) | (-)-3-dehydroquinate + phosphate <-> 7-phospho-2-dehydro-3-deoxy-D-arabino-heptonate | intracellular | 4.2.3.4, 4.6.1.3 | FSU_2787 | -